One subsystem of AGORA2 Staphylococcus aureus subsp aureus 11819 97, a genome-scale metabolic model of Staphylococcus aureus subsp aureus 11819 97, version 2.01: 10 reactions and 4 genes.

reaction | equation | compartment | EC | gene rule | PMID
DCMP Deaminase | dCMP + H2O + H+ ⇌ dUMP + Ammonium | cytosol | 3.5.4.12 | MS7_RS08565 | -
5-Nucleotidase (dUMP) | dUMP + H2O → Deoxyuridine + phosphate | cytosol | 3.1.3.5, 3.1.3.89 | MS7_RS00235 | -
5-Nucleotidase (UMP) | H2O + UMP → phosphate + Uridine | cytosol | 3.1.3.5 | MS7_RS00235 | -
Pyrimidine-Nucleoside Phosphorylase (Uracil) | phosphate + Uridine ⇌ alpha-D-Ribose 1-phosphate + uracil | cytosol | 2.4.2.2, 2.4.2.3 | MS7_RS11555 | -
pyrimidine nucleoside phosphorylase cytosine | cytosine + alpha-D-Ribose 1-phosphate ⇌ Cytidine + phosphate | cytosol | 2.4.2.2 | MS7_RS11555 | -
Cytidine Deaminase | Cytidine + H2O + H+ → Ammonium + Uridine | cytosol | 3.5.4.5 | MS7_RS08460 | -
5-Nucleotidase (dCMP) | dCMP + H2O → Deoxycytidine + phosphate | cytosol | 3.1.3.5, 3.1.3.89 | MS7_RS00235 | -
Deoxycytidine Deaminase | Deoxycytidine + H2O + H+ → Deoxyuridine + Ammonium | cytosol | 3.5.4.5 | MS7_RS08460 | -
5-Nucleotidase (CMP) | CMP + H2O → Cytidine + phosphate | cytosol | 3.1.3.5, 3.1.3.91 | MS7_RS00235 | -
5-Nucleotidase (dTMP) | dTMP + H2O → phosphate + Thymidine | cytosol | 3.1.3.35, 3.1.3.5, 3.1.3.89 | MS7_RS00235 | -

Subsystem: Pyrimidine catabolism